Pathway: Biosynthesis of secondary metabolites - Aeromonas hydrophila pc104A (part 1 of 3)
KEGG pathway ahp01110
Organism: Aeromonas hydrophila pc104A (Prokaryotes > Bacteria > other Gammaproteobacteria > Aeromonas)
Genes are placed on KEGG's reference pathway by orthology. The organism may not use every step.
Class: Pathway map

Heme biosynthesis, plants and bacteria, glutamate => heme (module M00121, complete in this genome)
Step 1: L-Glutamate <=> L-Glutamyl-tRNA(Glu). tRNA(Glu) + L-Glutamate + ATP <=> L-Glutamyl-tRNA(Glu) + Diphosphate + AMP (R05578, EC 6.1.1.17). Catalysed by glutamyl-tRNA synthetase: V429_19075.
Step 2: L-Glutamyl-tRNA(Glu) <=> (S)-4-Amino-5-oxopentanoate. L-Glutamyl-tRNA(Glu) + NADPH + H+ <=> (S)-4-Amino-5-oxopentanoate + tRNA(Glu) + NADP+ (R04109, EC 1.2.1.70). Catalysed by glutamyl-tRNA reductase: hemA (V429_17590).
Step 3: (S)-4-Amino-5-oxopentanoate <=> 5-Aminolevulinate. 5-Aminolevulinate <=> (S)-4-Amino-5-oxopentanoate (R02272, EC 5.4.3.8). Catalysed by glutamate-1-semialdehyde 2,1-aminomutase: V429_09685, V429_19410.
Step 4: 5-Aminolevulinate <=> Porphobilinogen. 2 5-Aminolevulinate <=> Porphobilinogen + 2 H2O (R00036, EC 4.2.1.24). Catalysed by porphobilinogen synthase: V429_00535.
Step 5: Porphobilinogen <=> Hydroxymethylbilane. 4 Porphobilinogen + H2O <=> Hydroxymethylbilane + 4 Ammonia (R00084, EC 2.5.1.61). Catalysed by hydroxymethylbilane synthase: V429_02560.
Step 6: Hydroxymethylbilane <=> Uroporphyrinogen III. Hydroxymethylbilane <=> Uroporphyrinogen III + H2O (R03165, EC 4.2.1.75). Catalysed by uroporphyrinogen-III synthase: V429_02555.
Step 7: Uroporphyrinogen III <=> Coproporphyrinogen III. Uroporphyrinogen III <=> Coproporphyrinogen III + 4 CO2 (R03197, EC 4.1.1.37). Catalysed by uroporphyrinogen decarboxylase: hemE (V429_04155).
Step 8: Coproporphyrinogen III <=> Protoporphyrinogen IX. Coproporphyrinogen III + Oxygen <=> Protoporphyrinogen IX + 2 CO2 + 2 H2O (R03220, EC 1.3.3.3). Catalysed by coproporphyrinogen III oxidase: V429_01410. Alternatively: Coproporphyrinogen III + 2 S-Adenosyl-L-methionine <=> Protoporphyrinogen IX + 2 CO2 + 2 L-Methionine + 2 5'-Deoxyadenosine (R06895, EC 1.3.98.3). Catalysed by oxygen-independent coproporphyrinogen III oxidase: V429_01450.
Step 9: Protoporphyrinogen IX <=> Protoporphyrin. Protoporphyrinogen IX + 3 Quinone <=> Protoporphyrin + 3 Hydroquinone (R09489, EC 1.3.5.3). Catalysed by menaquinone-dependent protoporphyrinogen oxidase: V429_00820.
Step 10: Protoporphyrin <=> Heme. Protoporphyrin + Fe2+ <=> Heme + 2 H+ (R00310, EC 4.98.1.1). Catalysed by protoporphyrin/coproporphyrin ferrochelatase: V429_13680.

Valine/isoleucine biosynthesis, pyruvate => valine / 2-oxobutanoate => isoleucine (module M00019, complete in this genome)
Step 1: Pyruvate <=> (S)-2-Acetolactate. (S)-2-Acetolactate + CO2 <=> 2 Pyruvate (R00226, EC 2.2.1.6). Catalysed by acetolactate synthase I/II/III large subunit: V429_04715, V429_06225, V429_22930; acetolactate synthase I/III small subunit: ilvH (V429_04720); acetolactate synthase II small subunit: V429_22925.
Step 2: (S)-2-Acetolactate <=> 3-Hydroxy-3-methyl-2-oxobutanoic acid (R05071, EC 1.1.1.86). Catalysed by ketol-acid reductoisomerase: V429_00865.
Step 3: 3-Hydroxy-3-methyl-2-oxobutanoic acid <=> (R)-2,3-Dihydroxy-3-methylbutanoate. (R)-2,3-Dihydroxy-3-methylbutanoate + NADP+ <=> 3-Hydroxy-3-methyl-2-oxobutanoic acid + NADPH + H+ (R04440, EC 1.1.1.86). Catalysed by ketol-acid reductoisomerase: V429_00865.
Alternative to steps 2-3: (S)-2-Acetolactate => (R)-2,3-Dihydroxy-3-methylbutanoate. (R)-2,3-Dihydroxy-3-methylbutanoate + NADP+ <=> (S)-2-Acetolactate + NADPH + H+ (R04439, EC 1.1.1.86). Catalysed by ketol-acid reductoisomerase: V429_00865.
Step 4: (R)-2,3-Dihydroxy-3-methylbutanoate <=> 3-Methyl-2-oxobutanoic acid. (R)-2,3-Dihydroxy-3-methylbutanoate <=> 3-Methyl-2-oxobutanoic acid + H2O (R04441, EC 4.2.1.9). Catalysed by dihydroxy-acid dehydratase: V429_22915.
Step 5: 3-Methyl-2-oxobutanoic acid <=> L-Valine. L-Valine + 2-Oxoglutarate <=> 3-Methyl-2-oxobutanoic acid + L-Glutamate (R01214, EC 2.6.1.42). Catalysed by branched-chain amino acid aminotransferase: V429_22920.
Step 6: New starting compound: 2-Oxobutanoate <=> (S)-2-Aceto-2-hydroxybutanoate. Pyruvate + 2-Oxobutanoate <=> (S)-2-Aceto-2-hydroxybutanoate + CO2 (R08648, EC 2.2.1.6). Catalysed by acetolactate synthase I/II/III large subunit: V429_04715, V429_06225, V429_22930; acetolactate synthase I/III small subunit: ilvH; acetolactate synthase II small subunit: V429_22925.
Step 7: (S)-2-Aceto-2-hydroxybutanoate <=> (R)-3-Hydroxy-3-methyl-2-oxopentanoate (R05069, EC 1.1.1.86). Catalysed by ketol-acid reductoisomerase: V429_00865.
Step 8: (R)-3-Hydroxy-3-methyl-2-oxopentanoate <=> (R)-2,3-Dihydroxy-3-methylpentanoate. (R)-2,3-Dihydroxy-3-methylpentanoate + NADP+ <=> (R)-3-Hydroxy-3-methyl-2-oxopentanoate + NADPH + H+ (R05068, EC 1.1.1.86). Catalysed by ketol-acid reductoisomerase: V429_00865.
Step 9: (R)-2,3-Dihydroxy-3-methylpentanoate <=> (S)-3-Methyl-2-oxopentanoic acid. (R)-2,3-Dihydroxy-3-methylpentanoate <=> (S)-3-Methyl-2-oxopentanoic acid + H2O (R05070, EC 4.2.1.9). Catalysed by dihydroxy-acid dehydratase: V429_22915.
Step 10: (S)-3-Methyl-2-oxopentanoic acid <=> L-Isoleucine. L-Isoleucine + 2-Oxoglutarate <=> (S)-3-Methyl-2-oxopentanoic acid + L-Glutamate (R02199, EC 2.6.1.42). Catalysed by branched-chain amino acid aminotransferase: V429_22920.

Histidine biosynthesis, PRPP => histidine (module M00026, complete in this genome)
Step 1: 5-Phospho-alpha-D-ribose 1-diphosphate <=> 1-(5-Phospho-D-ribosyl)-ATP. 1-(5-Phospho-D-ribosyl)-ATP + Diphosphate <=> ATP + 5-Phospho-alpha-D-ribose 1-diphosphate (R01071, EC 2.4.2.17). Catalysed by ATP phosphoribosyltransferase: hisG (V429_12435).
Step 2: 1-(5-Phospho-D-ribosyl)-ATP <=> Phosphoribosyl-AMP. 1-(5-Phospho-D-ribosyl)-ATP + H2O <=> Phosphoribosyl-AMP + Diphosphate (R04035, EC 3.6.1.31). Catalysed by phosphoribosyl-AMP cyclohydrolase / phosphoribosyl-ATP pyrophosphohydrolase: V429_12485.
Step 3: Phosphoribosyl-AMP <=> 5-(5-Phospho-D-ribosylaminoformimino)-1-(5-phosphoribosyl)-imidazole-4-carboxamide. Phosphoribosyl-AMP + H2O <=> 5-(5-Phospho-D-ribosylaminoformimino)-1-(5-phosphoribosyl)-imidazole-4-carboxamide (R04037, EC 3.5.4.19). Catalysed by phosphoribosyl-AMP cyclohydrolase / phosphoribosyl-ATP pyrophosphohydrolase: V429_12485.
Step 4: 5-(5-Phospho-D-ribosylaminoformimino)-1-(5-phosphoribosyl)-imidazole-4-carboxamide <=> N-(5'-Phospho-D-1'-ribulosylformimino)-5-amino-1-(5''-phospho-D-ribosyl)-4-imidazolecarboxamide (R04640, EC 5.3.1.16). Catalysed by phosphoribosylformimino-5-aminoimidazole carboxamide ribotide isomerase: V429_12460.
Step 5: N-(5'-Phospho-D-1'-ribulosylformimino)-5-amino-1-(5''-phospho-D-ribosyl)-4-imidazolecarboxamide <=> D-erythro-1-(Imidazol-4-yl)glycerol 3-phosphate. N-(5'-Phospho-D-1'-ribulosylformimino)-5-amino-1-(5''-phospho-D-ribosyl)-4-imidazolecarboxamide + L-Glutamine <=> D-erythro-1-(Imidazol-4-yl)glycerol 3-phosphate + 1-(5'-Phosphoribosyl)-5-amino-4-imidazolecarboxamide + L-Glutamate (R04558, EC 4.3.2.10). Catalysed by imidazole glycerol-phosphate synthase subunit HisF: V429_12480; imidazole glycerol-phosphate synthase subunit HisH: V429_12455.
Step 6: D-erythro-1-(Imidazol-4-yl)glycerol 3-phosphate <=> 3-(Imidazol-4-yl)-2-oxopropyl phosphate. D-erythro-1-(Imidazol-4-yl)glycerol 3-phosphate <=> 3-(Imidazol-4-yl)-2-oxopropyl phosphate + H2O (R03457, EC 4.2.1.19). Catalysed by imidazoleglycerol-phosphate dehydratase / histidinol-phosphatase: V429_12450.
Step 7: 3-(Imidazol-4-yl)-2-oxopropyl phosphate <=> L-Histidinol phosphate. L-Histidinol phosphate + 2-Oxoglutarate <=> 3-(Imidazol-4-yl)-2-oxopropyl phosphate + L-Glutamate (R03243, EC 2.6.1.9). Catalysed by histidinol-phosphate aminotransferase: V429_12445.
Step 8: L-Histidinol phosphate <=> L-Histidinol. L-Histidinol phosphate + H2O <=> L-Histidinol + Orthophosphate (R03013, EC 3.1.3.15). Catalysed by imidazoleglycerol-phosphate dehydratase / histidinol-phosphatase: V429_12450; histidinol-phosphatase: V429_22015.
Step 9: L-Histidinol <=> L-Histidinal. L-Histidinol + NAD+ <=> L-Histidinal + NADH + H+ (R03012, EC 1.1.1.23). Catalysed by histidinol dehydrogenase: hisD (V429_12440).
Step 10: L-Histidinal <=> L-Histidine. L-Histidinal + H2O + NAD+ <=> L-Histidine + NADH + H+ (R01163, EC 1.1.1.23). Catalysed by histidinol dehydrogenase: hisD.

Riboflavin biosynthesis, plants and bacteria, GTP => riboflavin/FMN/FAD (module M00125, complete in this genome)
Step 1: GTP <=> 2,5-Diamino-6-(5-phospho-D-ribosylamino)pyrimidin-4(3H)-one. GTP + 4 H2O <=> Formate + 2,5-Diamino-6-(5-phospho-D-ribosylamino)pyrimidin-4(3H)-one + 2 Orthophosphate (R00425, EC 3.5.4.25). Catalysed by GTP cyclohydrolase II: V429_10200; 3,4-dihydroxy 2-butanone 4-phosphate synthase / GTP cyclohydrolase II: V429_18490.
Step 2: 2,5-Diamino-6-(5-phospho-D-ribosylamino)pyrimidin-4(3H)-one <=> 5-Amino-6-(5'-phosphoribosylamino)uracil. 2,5-Diamino-6-(5-phospho-D-ribosylamino)pyrimidin-4(3H)-one + H2O <=> 5-Amino-6-(5'-phosphoribosylamino)uracil + Ammonia (R03459, EC 3.5.4.26). Catalysed by diaminohydroxyphosphoribosylaminopyrimidine deaminase / 5-amino-6-(5-phosphoribosylamino)uracil reductase: ribD (V429_18500).
Step 3: 5-Amino-6-(5'-phosphoribosylamino)uracil <=> 5-Amino-6-(5'-phospho-D-ribitylamino)uracil. 5-Amino-6-(5'-phospho-D-ribitylamino)uracil + NADP+ <=> 5-Amino-6-(5'-phosphoribosylamino)uracil + NADPH + H+ (R03458, EC 1.1.1.193). Catalysed by diaminohydroxyphosphoribosylaminopyrimidine deaminase / 5-amino-6-(5-phosphoribosylamino)uracil reductase: ribD.
Step 4: 5-Amino-6-(5'-phospho-D-ribitylamino)uracil <=> 5-Amino-6-(1-D-ribitylamino)uracil. 5-Amino-6-(5'-phospho-D-ribitylamino)uracil + H2O <=> 5-Amino-6-(1-D-ribitylamino)uracil + Orthophosphate (R07280, EC 3.1.3.104). Catalysed by FMN hydrolase / 5-amino-6-(5-phospho-D-ribitylamino)uracil phosphatase: V429_02600.
Step 5: New starting compound: D-Ribulose 5-phosphate <=> L-3,4-Dihydroxybutan-2-one 4-phosphate. D-Ribulose 5-phosphate <=> L-3,4-Dihydroxybutan-2-one 4-phosphate + Formate (R07281, EC 4.1.99.12). Catalysed by 3,4-dihydroxy 2-butanone 4-phosphate synthase: V429_07115; 3,4-dihydroxy 2-butanone 4-phosphate synthase / GTP cyclohydrolase II: V429_18490.
Step 6: 5-Amino-6-(1-D-ribitylamino)uracil + L-3,4-Dihydroxybutan-2-one 4-phosphate <=> 6,7-Dimethyl-8-(D-ribityl)lumazine. 5-Amino-6-(1-D-ribitylamino)uracil + L-3,4-Dihydroxybutan-2-one 4-phosphate <=> 6,7-Dimethyl-8-(D-ribityl)lumazine + 2 H2O + Orthophosphate (R04457, EC 2.5.1.78). Catalysed by 6,7-dimethyl-8-ribityllumazine synthase: ribH (V429_18480).
Step 7: 6,7-Dimethyl-8-(D-ribityl)lumazine <=> Riboflavin. 2 6,7-Dimethyl-8-(D-ribityl)lumazine <=> Riboflavin + 5-Amino-6-(1-D-ribitylamino)uracil (R00066, EC 2.5.1.9). Catalysed by riboflavin synthase: V429_12860, V429_18495.
Step 8: Riboflavin <=> FMN. ATP + Riboflavin <=> ADP + FMN (R00549, EC 2.7.1.26). Catalysed by riboflavin kinase / FMN adenylyltransferase: V429_03650.
Step 9: FMN <=> FAD. ATP + FMN <=> Diphosphate + FAD (R00161, EC 2.7.7.2). Catalysed by riboflavin kinase / FMN adenylyltransferase: V429_03650.

Menaquinone biosynthesis, chorismate (+ polyprenyl-PP) => menaquinol (module M00116, complete in this genome)
Step 1: Chorismate <=> Isochorismate (R01717, EC 5.4.4.2). Catalysed by isochorismate synthase: V429_13635; menaquinone-specific isochorismate synthase: V429_02870.
Step 2: Isochorismate <=> 2-Succinyl-5-enolpyruvyl-6-hydroxy-3-cyclohexene-1-carboxylate. Isochorismate + 2-Oxoglutarate <=> 2-Succinyl-5-enolpyruvyl-6-hydroxy-3-cyclohexene-1-carboxylate + CO2 (R08165, EC 2.2.1.9). Catalysed by 2-succinyl-5-enolpyruvyl-6-hydroxy-3-cyclohexene-1-carboxylate synthase: V429_02865.
Step 3: 2-Succinyl-5-enolpyruvyl-6-hydroxy-3-cyclohexene-1-carboxylate <=> (1R,6R)-6-Hydroxy-2-succinylcyclohexa-2,4-diene-1-carboxylate. 2-Succinyl-5-enolpyruvyl-6-hydroxy-3-cyclohexene-1-carboxylate <=> (1R,6R)-6-Hydroxy-2-succinylcyclohexa-2,4-diene-1-carboxylate + Pyruvate (R08166, EC 4.2.99.20). Catalysed by 2-succinyl-6-hydroxy-2,4-cyclohexadiene-1-carboxylate synthase: V429_02860.
Step 4: (1R,6R)-6-Hydroxy-2-succinylcyclohexa-2,4-diene-1-carboxylate <=> 2-Succinylbenzoate. 2-Succinylbenzoate + H2O <=> (1R,6R)-6-Hydroxy-2-succinylcyclohexa-2,4-diene-1-carboxylate (R04031, EC 4.2.1.113). Catalysed by o-succinylbenzoate synthase: V429_02850.
Step 5: 2-Succinylbenzoate <=> 2-Succinylbenzoyl-CoA. ATP + 2-Succinylbenzoate + CoA <=> AMP + Diphosphate + 2-Succinylbenzoyl-CoA (R04030, EC 6.2.1.26). Catalysed by o-succinylbenzoate---CoA ligase: V429_02845.
Step 6: 2-Succinylbenzoyl-CoA <=> 1,4-Dihydroxy-2-naphthoyl-CoA. 2-Succinylbenzoyl-CoA <=> 1,4-Dihydroxy-2-naphthoyl-CoA + H2O (R07263, EC 4.1.3.36). Catalysed by naphthoate synthase: V429_02855.
Step 7: 1,4-Dihydroxy-2-naphthoyl-CoA <=> 1,4-Dihydroxy-2-naphthoate. 1,4-Dihydroxy-2-naphthoyl-CoA + H2O <=> 1,4-Dihydroxy-2-naphthoate + CoA (R07262, EC 3.1.2.28). Catalysed by 1,4-dihydroxy-2-naphthoyl-CoA hydrolase: V429_14550.
Step 8: 1,4-Dihydroxy-2-naphthoate + all-trans-Polyprenyl diphosphate <=> Demethylmenaquinol. all-trans-Polyprenyl diphosphate + 1,4-Dihydroxy-2-naphthoate <=> Demethylmenaquinol + Diphosphate + CO2 (R10757, EC 2.5.1.74). Catalysed by 1,4-dihydroxy-2-naphthoate polyprenyltransferase: V429_02875.
Step 9: Demethylmenaquinol <=> Menaquinol. Demethylmenaquinol + S-Adenosyl-L-methionine <=> Menaquinol + S-Adenosyl-L-homocysteine (R09736, EC 2.1.1.163). Catalysed by demethylmenaquinone methyltransferase / 2-methoxy-6-polyprenyl-1,4-benzoquinol methylase: ubiE (V429_00500).

Ubiquinone biosynthesis, prokaryotes, chorismate (+ polyprenyl-PP) => ubiquinol (module M00117, complete in this genome)
Step 1: Chorismate <=> 4-Hydroxybenzoate. 4-Hydroxybenzoate + Pyruvate <=> Chorismate (R01302, EC 4.1.3.40). Catalysed by chorismate lyase: V429_01000.
Step 2: 4-Hydroxybenzoate + all-trans-Polyprenyl diphosphate <=> 4-Hydroxy-3-polyprenylbenzoate. all-trans-Polyprenyl diphosphate + 4-Hydroxybenzoate <=> 4-Hydroxy-3-polyprenylbenzoate + Diphosphate (R05000, EC 2.5.1.39). Catalysed by 4-hydroxybenzoate polyprenyltransferase: ubiA (V429_01005).
Step 3: 4-Hydroxy-3-polyprenylbenzoate <=> 2-Polyprenylphenol. 2-Polyprenylphenol + CO2 <=> 4-Hydroxy-3-polyprenylbenzoate (R04985, EC 4.1.1.98). Catalysed by 4-hydroxy-3-polyprenylbenzoate decarboxylase: V429_00590; flavin prenyltransferase: V429_19555.
Step 4: 2-Polyprenylphenol <=> 2-Polyprenyl-6-hydroxyphenol. 2-Polyprenylphenol + NADPH + H+ + Oxygen <=> 2-Polyprenyl-6-hydroxyphenol + NADP+ + H2O (R08768, EC 1.14.13.240). Catalysed by 2-polyprenylphenol 6-hydroxylase: V429_09775.
Step 5: 2-Polyprenyl-6-hydroxyphenol <=> 2-Polyprenyl-6-methoxyphenol. 2-Polyprenyl-6-hydroxyphenol + S-Adenosyl-L-methionine <=> 2-Polyprenyl-6-methoxyphenol + S-Adenosyl-L-homocysteine (R08769, EC 2.1.1.222). Catalysed by 2-polyprenyl-6-hydroxyphenyl methylase / 3-demethylubiquinone-9 3-methyltransferase: V429_11640.
Step 6: 2-Polyprenyl-6-methoxyphenol <=> 2-Methoxy-6-all-trans-polyprenyl-1,4-benzoquinol. 2-Polyprenyl-6-methoxyphenol + Oxygen <=> 2-Methoxy-6-all-trans-polyprenyl-1,4-benzoquinol + H2O (R12658, EC 1.14.13.-). Catalysed by 2-octaprenyl-6-methoxyphenol hydroxylase: V429_09770.
Step 7: 2-Methoxy-6-all-trans-polyprenyl-1,4-benzoquinol <=> 5-Methoxy-2-methyl-3-(all-trans-polyprenyl)benzene-1,4-diol. S-Adenosyl-L-methionine + 2-Methoxy-6-all-trans-polyprenyl-1,4-benzoquinol <=> S-Adenosyl-L-homocysteine + 5-Methoxy-2-methyl-3-(all-trans-polyprenyl)benzene-1,4-diol (R09737, EC 2.1.1.201). Catalysed by demethylmenaquinone methyltransferase / 2-methoxy-6-polyprenyl-1,4-benzoquinol methylase: ubiE.
Step 8: 5-Methoxy-2-methyl-3-(all-trans-polyprenyl)benzene-1,4-diol <=> 3-Demethylubiquinol. 5-Methoxy-2-methyl-3-(all-trans-polyprenyl)benzene-1,4-diol + Reduced acceptor + Oxygen <=> 3-Demethylubiquinol + Acceptor + H2O (R12067, EC 1.14.99.60). Catalysed by 3-demethoxyubiquinol 3-hydroxylase: ubiF (V429_18040).
Step 9: 3-Demethylubiquinol <=> Ubiquinol. S-Adenosyl-L-methionine + 3-Demethylubiquinol <=> S-Adenosyl-L-homocysteine + Ubiquinol (R12657, EC 2.1.1.64). Catalysed by 2-polyprenyl-6-hydroxyphenyl methylase / 3-demethylubiquinone-9 3-methyltransferase: V429_11640.

Siroheme biosynthesis, glutamyl-tRNA => siroheme (module M00846, complete in this genome)
Step 1: L-Glutamyl-tRNA(Glu) <=> (S)-4-Amino-5-oxopentanoate. Reaction R04109 (hemA), as in step 2 of module M00121.
Step 2: (S)-4-Amino-5-oxopentanoate <=> 5-Aminolevulinate. Reaction R02272 (V429_09685, V429_19410), as in step 3 of module M00121.
Step 3: 5-Aminolevulinate <=> Porphobilinogen. Reaction R00036 (V429_00535), as in step 4 of module M00121.
Step 4: Porphobilinogen <=> Hydroxymethylbilane. Reaction R00084 (V429_02560), as in step 5 of module M00121.
Step 5: Hydroxymethylbilane <=> Uroporphyrinogen III. Reaction R03165 (V429_02555), as in step 6 of module M00121.
Step 6: Uroporphyrinogen III <=> Precorrin 2. 2 S-Adenosyl-L-methionine + Uroporphyrinogen III <=> 2 S-Adenosyl-L-homocysteine + Precorrin 2 (R03194, EC 2.1.1.107). Catalysed by uroporphyrin-III C-methyltransferase / precorrin-2 dehydrogenase / sirohydrochlorin ferrochelatase: cysG (V429_14205), V429_19655, cysG (V429_22700); uroporphyrin-III C-methyltransferase: V429_18910; uroporphyrin-III C-methyltransferase: V429_02550.
Step 7: Precorrin 2 <=> Sirohydrochlorin. Precorrin 2 + NAD+ <=> Sirohydrochlorin + NADH + H+ (R03947, EC 1.3.1.76). Catalysed by uroporphyrin-III C-methyltransferase / precorrin-2 dehydrogenase / sirohydrochlorin ferrochelatase: cysG, V429_19655.
Step 8: Sirohydrochlorin <=> Siroheme. Siroheme + 2 H+ <=> Fe2+ + Sirohydrochlorin (R02864, EC 4.99.1.4). Catalysed by uroporphyrin-III C-methyltransferase / precorrin-2 dehydrogenase / sirohydrochlorin ferrochelatase: cysG, V429_19655.

Ubiquinone biosynthesis, O2-independent, prokaryotes, chorismate (+ polyprenyl-PP) => ubiquinol (module M00989, complete in this genome)
Step 1: Chorismate <=> 4-Hydroxybenzoate. Reaction R01302 (V429_01000), as in step 1 of module M00117.
Step 2: 4-Hydroxybenzoate + all-trans-Polyprenyl diphosphate <=> 4-Hydroxy-3-polyprenylbenzoate. Reaction R05000 (ubiA), as in step 2 of module M00117.
Step 3: 4-Hydroxy-3-polyprenylbenzoate <=> 2-Polyprenylphenol. Reaction R04985 (V429_00590, V429_19555), as in step 3 of module M00117.
Step 4: 2-Polyprenylphenol <=> 2-Polyprenyl-6-hydroxyphenol. 2-Polyprenylphenol + Prephenate + Acceptor <=> 2-Polyprenyl-6-hydroxyphenol + Phenylpyruvate + CO2 + Reduced acceptor (R13439, EC 1.97.1.15). Catalysed by 2-(all-trans-polyprenyl)phenol 6-hydroxylase (prephenate) UbiU: V429_09880; 2-(all-trans-polyprenyl)phenol 6-hydroxylase (prephenate) UbiV: V429_09875.
Step 5: 2-Polyprenyl-6-hydroxyphenol <=> 2-Polyprenyl-6-methoxyphenol. Reaction R08769 (V429_11640), as in step 5 of module M00117.
Step 6: 2-Polyprenyl-6-methoxyphenol <=> 2-Methoxy-6-all-trans-polyprenyl-1,4-benzoquinol. 2-Polyprenyl-6-methoxyphenol + Prephenate + Acceptor <=> 2-Methoxy-6-all-trans-polyprenyl-1,4-benzoquinol + Phenylpyruvate + CO2 + Reduced acceptor (R13440, EC 1.97.1.15). Catalysed by 2-(all-trans-polyprenyl)phenol 6-hydroxylase (prephenate) UbiU: V429_09880; 2-(all-trans-polyprenyl)phenol 6-hydroxylase (prephenate) UbiV: V429_09875.
Step 7: 2-Methoxy-6-all-trans-polyprenyl-1,4-benzoquinol <=> 5-Methoxy-2-methyl-3-(all-trans-polyprenyl)benzene-1,4-diol. Reaction R09737 (ubiE), as in step 7 of module M00117.
Step 8: 5-Methoxy-2-methyl-3-(all-trans-polyprenyl)benzene-1,4-diol <=> 3-Demethylubiquinol. 5-Methoxy-2-methyl-3-(all-trans-polyprenyl)benzene-1,4-diol + Prephenate + Acceptor <=> 3-Demethylubiquinol + Phenylpyruvate + CO2 + Reduced acceptor (R13441, EC 1.97.1.15). Catalysed by 2-(all-trans-polyprenyl)phenol 6-hydroxylase (prephenate) UbiU: V429_09880; 2-(all-trans-polyprenyl)phenol 6-hydroxylase (prephenate) UbiV: V429_09875.
Step 9: 3-Demethylubiquinol <=> Ubiquinol. Reaction R12657 (V429_11640), as in step 9 of module M00117.

Shikimate pathway, phosphoenolpyruvate + erythrose-4P => chorismate (module M00022, complete in this genome)
Step 1: Phosphoenolpyruvate + D-Erythrose 4-phosphate <=> 2-Dehydro-3-deoxy-D-arabino-heptonate 7-phosphate. Phosphoenolpyruvate + D-Erythrose 4-phosphate + H2O <=> 2-Dehydro-3-deoxy-D-arabino-heptonate 7-phosphate + Orthophosphate (R01826, EC 2.5.1.54). Catalysed by 3-deoxy-7-phosphoheptulonate synthase: V429_09355, V429_13520, V429_15035, V429_16725.
Step 2: 2-Dehydro-3-deoxy-D-arabino-heptonate 7-phosphate <=> 3-Dehydroquinate. 2-Dehydro-3-deoxy-D-arabino-heptonate 7-phosphate <=> 3-Dehydroquinate + Orthophosphate (R03083, EC 4.2.3.4). Catalysed by 3-dehydroquinate synthase: V429_17780.
Step 3: 3-Dehydroquinate <=> 3-Dehydroshikimate. 3-Dehydroquinate <=> 3-Dehydroshikimate + H2O (R03084, EC 4.2.1.10). Catalysed by 3-dehydroquinate dehydratase II: V429_18575.
Step 4: 3-Dehydroshikimate <=> Shikimate. Shikimate + NADP+ <=> 3-Dehydroshikimate + NADPH + H+ (R02413, EC 1.1.1.25). Catalysed by shikimate dehydrogenase: V429_01415.
Step 5: Shikimate <=> Shikimate 3-phosphate. ATP + Shikimate <=> ADP + Shikimate 3-phosphate (R02412, EC 2.7.1.71). Catalysed by shikimate kinase: aroK (V429_17785).
Step 6: Shikimate 3-phosphate <=> 5-O-(1-Carboxyvinyl)-3-phosphoshikimate. Phosphoenolpyruvate + Shikimate 3-phosphate <=> Orthophosphate + 5-O-(1-Carboxyvinyl)-3-phosphoshikimate (R03460, EC 2.5.1.19). Catalysed by 3-phosphoshikimate 1-carboxyvinyltransferase: V429_13525.
Step 7: 5-O-(1-Carboxyvinyl)-3-phosphoshikimate <=> Chorismate. 5-O-(1-Carboxyvinyl)-3-phosphoshikimate <=> Chorismate + Orthophosphate (R01714, EC 4.2.3.5). Catalysed by chorismate synthase: V429_11520.

Tryptophan biosynthesis, chorismate => tryptophan (module M00023, complete in this genome)
Step 1: Chorismate <=> Anthranilate. Chorismate + Ammonia <=> Anthranilate + Pyruvate + H2O (R00985, EC 4.1.3.27). Catalysed by anthranilate synthase component I: V429_16195; anthranilate synthase component II: V429_16200. Alternatively: Chorismate + L-Glutamine <=> Anthranilate + Pyruvate + L-Glutamate (R00986, EC 4.1.3.27). Catalysed by anthranilate synthase component I: V429_16195; anthranilate synthase component II: V429_16200.
Step 2: Anthranilate <=> N-(5-Phospho-D-ribosyl)anthranilate. N-(5-Phospho-D-ribosyl)anthranilate + Diphosphate <=> Anthranilate + 5-Phospho-alpha-D-ribose 1-diphosphate (R01073, EC 2.4.2.18). Catalysed by anthranilate phosphoribosyltransferase: V429_16205.
Step 3: N-(5-Phospho-D-ribosyl)anthranilate <=> 1-(2-Carboxyphenylamino)-1-deoxy-D-ribulose 5-phosphate (R03509, EC 5.3.1.24). Catalysed by indole-3-glycerol phosphate synthase / phosphoribosylanthranilate isomerase: V429_16210.
Step 4: 1-(2-Carboxyphenylamino)-1-deoxy-D-ribulose 5-phosphate <=> Indoleglycerol phosphate. 1-(2-Carboxyphenylamino)-1-deoxy-D-ribulose 5-phosphate <=> Indoleglycerol phosphate + CO2 + H2O (R03508, EC 4.1.1.48). Catalysed by indole-3-glycerol phosphate synthase / phosphoribosylanthranilate isomerase: V429_16210.
Step 5: Indoleglycerol phosphate <=> L-Tryptophan. L-Serine + Indoleglycerol phosphate <=> L-Tryptophan + D-Glyceraldehyde 3-phosphate + H2O (R02722, EC 4.2.1.20). Catalysed by tryptophan synthase alpha chain: V429_16220; tryptophan synthase beta chain: V429_16215.

Glyoxylate cycle (module M00012, complete in this genome)
Step 1: Acetyl-CoA + Oxaloacetate <=> Citrate. Citrate + CoA <=> Acetyl-CoA + H2O + Oxaloacetate (R00351, EC 2.3.3.1, 2.3.3.5). Catalysed by citrate synthase: gltA (V429_10690); 2-methylcitrate synthase: V429_11970.
Step 2: Citrate <=> cis-Aconitate. Citrate <=> cis-Aconitate + H2O (R01325, EC 4.2.1.3). Catalysed by aconitate hydratase 2 / 2-methylisocitrate dehydratase: V429_21335.
Step 3: cis-Aconitate <=> Isocitrate. Isocitrate <=> cis-Aconitate + H2O (R01900, EC 4.2.1.3). Catalysed by aconitate hydratase 2 / 2-methylisocitrate dehydratase: V429_21335.
Step 4: Isocitrate <=> Glyoxylate. Isocitrate <=> Succinate + Glyoxylate (R00479, EC 4.1.3.1). Catalysed by isocitrate/methylisocitrate lyase: V429_15740.
Step 5: Acetyl-CoA + Glyoxylate <=> (S)-Malate. (S)-Malate + CoA <=> Acetyl-CoA + H2O + Glyoxylate (R00472, EC 2.3.3.9). Catalysed by malate synthase: V429_15735.
Step 6: (S)-Malate <=> Oxaloacetate. (S)-Malate + NAD+ <=> Oxaloacetate + NADH + H+ (R00342, EC 1.1.1.37). Catalysed by malate dehydrogenase: V429_03535.

Threonine biosynthesis, aspartate => homoserine => threonine (module M00018, complete in this genome)
Step 1: L-Aspartate <=> 4-Phospho-L-aspartate. ATP + L-Aspartate <=> ADP + 4-Phospho-L-aspartate (R00480, EC 2.7.2.4). Catalysed by aspartate kinase: V429_14165, V429_20610; bifunctional aspartokinase / homoserine dehydrogenase 1: thrA (V429_16875); bifunctional aspartokinase / homoserine dehydrogenase 2: V429_03170.
Step 2: 4-Phospho-L-aspartate <=> L-Aspartate 4-semialdehyde. L-Aspartate 4-semialdehyde + Orthophosphate + NADP+ <=> 4-Phospho-L-aspartate + NADPH + H+ (R02291, EC 1.2.1.11). Catalysed by aspartate-semialdehyde dehydrogenase: V429_10805, V429_14730.
Step 3: L-Aspartate 4-semialdehyde <=> L-Homoserine. L-Homoserine + NAD+ <=> L-Aspartate 4-semialdehyde + NADH + H+ (R01773, EC 1.1.1.3). Catalysed by bifunctional aspartokinase / homoserine dehydrogenase 1: thrA; bifunctional aspartokinase / homoserine dehydrogenase 2: V429_03170. Alternatively: L-Homoserine + NADP+ <=> L-Aspartate 4-semialdehyde + NADPH + H+ (R01775, EC 1.1.1.3). Catalysed by bifunctional aspartokinase / homoserine dehydrogenase 1: thrA; bifunctional aspartokinase / homoserine dehydrogenase 2: V429_03170.
Step 4: L-Homoserine <=> O-Phospho-L-homoserine. ATP + L-Homoserine <=> ADP + O-Phospho-L-homoserine (R01771, EC 2.7.1.39). Catalysed by homoserine kinase: V429_16870.
Step 5: O-Phospho-L-homoserine <=> L-Threonine. O-Phospho-L-homoserine + H2O <=> L-Threonine + Orthophosphate (R01466, EC 4.2.3.1). Catalysed by threonine synthase: V429_04095, V429_16865.

Leucine biosynthesis, 2-oxoisovalerate => 2-oxoisocaproate (module M00432, complete in this genome)
Step 1: 3-Methyl-2-oxobutanoic acid + Acetyl-CoA <=> alpha-Isopropylmalate. alpha-Isopropylmalate + CoA <=> Acetyl-CoA + 3-Methyl-2-oxobutanoic acid + H2O (R01213, EC 2.3.3.13). Catalysed by 2-isopropylmalate synthase: V429_04690, V429_14985.
Step 2: alpha-Isopropylmalate <=> (2R,3S)-3-Isopropylmalate. alpha-Isopropylmalate <=> 2-Isopropylmaleate + H2O (R03968, EC 4.2.1.33). Catalysed by 3-isopropylmalate/(R)-2-methylmalate dehydratase large subunit: V429_04680; 3-isopropylmalate/(R)-2-methylmalate dehydratase small subunit: leuD (V429_04675). Then: (2R,3S)-3-Isopropylmalate <=> 2-Isopropylmaleate + H2O (R04001, EC 4.2.1.33). Catalysed by 3-isopropylmalate/(R)-2-methylmalate dehydratase large subunit: V429_04680; 3-isopropylmalate/(R)-2-methylmalate dehydratase small subunit: leuD.
Step 3: (2R,3S)-3-Isopropylmalate => 4-Methyl-2-oxopentanoate. (2R,3S)-3-Isopropylmalate + NAD+ <=> (2S)-2-Isopropyl-3-oxosuccinate + NADH + H+ (R04426, EC 1.1.1.85). Catalysed by 3-isopropylmalate dehydrogenase: V429_04685. Then: 4-Methyl-2-oxopentanoate + CO2 <=> (2S)-2-Isopropyl-3-oxosuccinate (R01652). Non-enzymatic.

Phenylalanine biosynthesis, chorismate => phenylpyruvate => phenylalanine (module M00024, complete in this genome)
Step 1: Chorismate <=> Prephenate (R01715, EC 5.4.99.5). Catalysed by chorismate mutase / prephenate dehydratase: pheA (V429_06060); chorismate mutase / prephenate dehydrogenase: tyrA (V429_09360).
Step 2: Prephenate <=> Phenylpyruvate. Prephenate <=> Phenylpyruvate + H2O + CO2 (R01373, EC 4.2.1.51). Catalysed by chorismate mutase / prephenate dehydratase: pheA.
Step 3: Phenylpyruvate <=> L-Phenylalanine. L-Phenylalanine + 2-Oxoglutarate <=> Phenylpyruvate + L-Glutamate (R00694, EC 2.6.1.1, 2.6.1.57, 2.6.1.9). Catalysed by aspartate aminotransferase: V429_15565; histidinol-phosphate aminotransferase: V429_12445; aromatic-amino-acid transaminase: V429_03355.

Cysteine biosynthesis, serine => cysteine (module M00021, complete in this genome)
Step 1: L-Serine <=> O-Acetyl-L-serine. L-Serine + Acetyl-CoA <=> O-Acetyl-L-serine + CoA (R00586, EC 2.3.1.30). Catalysed by serine O-acetyltransferase: cysE (V429_01055).
